A KEGG organism pathway
Organism: Vreelandella aquamarina Althf1 (Prokaryotes > Bacteria > other Gammaproteobacteria > Vreelandella) (part 5 of 7)
Projected from a reference pathway through KEGG orthologs, so not all of it need apply to this organism.

[Further reactions]
* 3-Oxo-OPC4-CoA <=> (+)-7-Isojasmonic acid CoA. (+)-7-Isojasmonic acid CoA + Acetyl-CoA <=> CoA + 3-Oxo-OPC4-CoA (R07899, EC 2.3.1.16). Catalysed by acetyl-CoA acyltransferase: HAALTHF_13520n, HAALTHF_43960n.
* Acetoacetyl-CoA <=> (R)-3-Hydroxybutanoyl-CoA. (R)-3-Hydroxybutanoyl-CoA + NADP+ <=> Acetoacetyl-CoA + NADPH + H+ (R01977, EC 1.1.1.36). Catalysed by acetoacetyl-CoA reductase: HAALTHF_02460n, HAALTHF_39880n.
* 2-Oxoglutarate <=> L-Glutamate. L-Glutamate + NADP+ + H2O <=> 2-Oxoglutarate + Ammonia + NADPH + H+ (R00248, EC 1.4.1.13, 1.4.1.3, 1.4.1.4). Catalysed by glutamate dehydrogenase (NAD(P)+): HAALTHF_23920n; glutamate dehydrogenase (NADP+): gdhA (HAALTHF_21160n), HAALTHF_23910n; glutamate synthase (NADPH) large chain: HAALTHF_54050n; glutamate synthase (NADPH) small chain: HAALTHF_54030n.
* Uroporphyrinogen III <=> Precorrin 2. 2 S-Adenosyl-L-methionine + Uroporphyrinogen III <=> 2 S-Adenosyl-L-homocysteine + Precorrin 2 (R03194, EC 2.1.1.107). Catalysed by uroporphyrin-III C-methyltransferase: HAALTHF_34710n; uroporphyrin-III C-methyltransferase: HAALTHF_11260n.
* Cobyrinate <=> Cob(II)yrinate a,c diamide. Cobyrinate + 2 L-Glutamine + 2 ATP + 2 H2O <=> Cob(II)yrinate a,c diamide + 2 L-Glutamate + 2 ADP + 2 Orthophosphate (R05815, EC 6.3.5.11). Catalysed by cobyrinic acid a,c-diamide synthase: cobB (HAALTHF_42370n).
* D-Fructose 6-phosphate <=> D-Fructose 1,6-bisphosphate. ATP + D-Fructose 6-phosphate <=> ADP + D-Fructose 1,6-bisphosphate (R00756, EC 2.7.1.11). Catalysed by ATP-dependent phosphofructokinase / diphosphate-dependent phosphofructokinase: HAALTHF_39570n, HAALTHF_39580n.
* (5S,6S)-6-Amino-5-hydroxycyclohexa-1,3-diene-1-carboxylate <=> (1R,6S)-6-Amino-5-oxocyclohex-2-ene-1-carboxylate (R09707, EC 5.3.3.17). Catalysed by trans-2,3-dihydro-3-hydroxyanthranilate isomerase: HAALTHF_15880n.
* 5-Oxopentanoate <=> Glutarate. 5-Oxopentanoate + NAD+ + H2O <=> Glutarate + NADH + H+ (R02401, EC 1.2.1.20). Catalysed by succinate-semialdehyde dehydrogenase / glutarate-semialdehyde dehydrogenase: HAALTHF_24150n, gabD_2 (HAALTHF_24200n), HAALTHF_39790n.
* (S)-2-Hydroxyglutarate <=> 2-Oxoglutarate. (S)-2-Hydroxyglutarate + Quinone <=> 2-Oxoglutarate + Hydroquinone (R12217, EC 1.1.5.13). Catalysed by (S)-2-hydroxyglutarate dehydrogenase: ygaF (HAALTHF_54290n).
* Glutaryl-CoA <=> Crotonoyl-CoA. Glutaryl-CoA + Electron-transferring flavoprotein <=> Crotonoyl-CoA + Reduced electron-transferring flavoprotein + CO2 (R02488, EC 1.3.8.6). Catalysed by glutaryl-CoA dehydrogenase: HAALTHF_54330n.
* L-Lysine <=> D-Lysine (R00460, EC 5.1.1.10). Catalysed by amino-acid racemase: HAALTHF_54610n.
* 2-Oxoadipate <=> (R)-2-Hydroxyglutarate. 2-Oxoadipate + Oxygen <=> (R)-2-Hydroxyglutarate + CO2 (R13011, EC 1.13.11.93). Catalysed by 2-oxoadipate dioxygenase/decarboxylase: HAALTHF_11190n.
* (R)-2-Hydroxyglutarate <=> 2-Oxoglutarate (R13036, EC 1.1.-.-). Catalysed by (R)-2-hydroxyglutarate dehydrogenase: HAALTHF_13640n.
* Hydrogenobyrinate <=> Hydrogenobyrinate a,c diamide. Hydrogenobyrinate + 2 L-Glutamine + 2 ATP + 2 H2O <=> Hydrogenobyrinate a,c diamide + 2 Orthophosphate + 2 L-Glutamate + 2 ADP (R05224, EC 6.3.5.9). Catalysed by cobyrinic acid a,c-diamide synthase: cobB.
* 2-Phosphoglycolate <=> Glycolate. 2-Phosphoglycolate + H2O <=> Glycolate + Orthophosphate (R01334, EC 3.1.3.18). Catalysed by phosphoglycolate phosphatase: HAALTHF_32990n, HAALTHF_33000n, gph (HAALTHF_45820n).
* Glycolate + Oxygen <=> Glyoxylate + Hydrogen peroxide (R00475, EC 1.1.3.15). Catalysed by glycolate dehydrogenase FAD-linked subunit: HAALTHF_20390n; glycolate dehydrogenase FAD-binding subunit: HAALTHF_20380n; glycolate dehydrogenase iron-sulfur subunit: HAALTHF_20360n.
* Hydroxypyruvate <=> D-Glycerate. D-Glycerate + NADP+ <=> Hydroxypyruvate + NADPH + H+ (R01392, EC 1.1.1.79, 1.1.1.81). Catalysed by glyoxylate/hydroxypyruvate reductase: HAALTHF_21750n.
* UDP-glucose <=> UDP-glucuronate. UDP-glucose + H2O + 2 NAD+ <=> UDP-glucuronate + 2 NADH + 2 H+ (R00286, EC 1.1.1.22). Catalysed by UDPglucose 6-dehydrogenase: HAALTHF_17050n, HAALTHF_38020n, HAALTHF_38030n.
* 5-Carboxy-2-pentenoyl-CoA <=> (3S)-3-Hydroxyadipyl-CoA. 5-Carboxy-2-pentenoyl-CoA + H2O <=> (3S)-3-Hydroxyadipyl-CoA (R06942, EC 4.2.1.17). Catalysed by enoyl-CoA hydratase: HAALTHF_13360n; 3-hydroxyacyl-CoA dehydrogenase / enoyl-CoA hydratase / 3-hydroxybutyryl-CoA epimerase: HAALTHF_43990n.
* (3S)-3-Hydroxyadipyl-CoA <=> 3-Oxoadipyl-CoA. (3S)-3-Hydroxyadipyl-CoA + NAD+ <=> 3-Oxoadipyl-CoA + NADH + H+ (R06941, EC 1.1.1.157, 1.1.1.35). Catalysed by 3-hydroxybutyryl-CoA dehydrogenase: HAALTHF_13210n, HAALTHF_13370n, HAALTHF_13390n, HAALTHF_36610n, HAALTHF_36640n, HAALTHF_43980n, HAALTHF_48820n; 3-hydroxyacyl-CoA dehydrogenase / enoyl-CoA hydratase / 3-hydroxybutyryl-CoA epimerase: HAALTHF_43990n.
* 3-Oxoadipyl-CoA <=> Succinyl-CoA. Succinyl-CoA + Acetyl-CoA <=> CoA + 3-Oxoadipyl-CoA (R00829, EC 2.3.1.16). Catalysed by acetyl-CoA acyltransferase: HAALTHF_13520n, HAALTHF_43960n.
* Coproporphyrin III <=> Fe-coproporphyrin III. Fe-coproporphyrin III + 2 H+ <=> Coproporphyrin III + Fe2+ (R11329, EC 4.99.1.9). Catalysed by protoporphyrin/coproporphyrin ferrochelatase: HAALTHF_27350n.
* Oxaloacetate <=> Phosphoenolpyruvate. ATP + Oxaloacetate <=> ADP + Phosphoenolpyruvate + CO2 (R00341, EC 4.1.1.49). Catalysed by phosphoenolpyruvate carboxykinase (ATP): pckA (HAALTHF_28800n).
* Pyruvate <=> L-Alanine. L-Alanine + 2-Oxoglutarate <=> Pyruvate + L-Glutamate (R00258, EC 2.6.1.2). Catalysed by alanine-synthesizing transaminase: HAALTHF_47070n.
* N-Acetyl-L-citrulline <=> L-Citrulline. N-Acetyl-L-citrulline + H2O <=> Acetate + L-Citrulline (R09107, EC 3.5.1.16). Catalysed by acetylornithine deacetylase: HAALTHF_05570n, HAALTHF_05580n.
* Anthraniloyl-CoA <=> 2-Methylquinolin-4-ol. Anthraniloyl-CoA + 2 Malonyl-CoA <=> 2-Methylquinolin-4-ol + 3 CO2 + 3 CoA (R12049, EC 2.3.1.-). Catalysed by acyl carrier protein: acpP1 (HAALTHF_33100n).
* Indoleglycerol phosphate <=> Indole. Indoleglycerol phosphate <=> Indole + D-Glyceraldehyde 3-phosphate (R02340, EC 4.2.1.20). Catalysed by tryptophan synthase alpha chain: HAALTHF_26000n, HAALTHF_34480n, HAALTHF_34490n; tryptophan synthase beta chain: trpB, HAALTHF_34460n, HAALTHF_34470n.
* Nitric oxide <=> Nitrous oxide. 2 Nitric oxide + 2 Ferrocytochrome c + 2 H+ <=> Nitrous oxide + 2 Ferricytochrome c + H2O (R00294, EC 1.7.2.5). Catalysed by nitric oxide reductase subunit C: norC (HAALTHF_02890n); nitric oxide reductase subunit B: HAALTHF_02880n.
* Acetate <=> Acetyl-CoA. ATP + Acetate + CoA <=> AMP + Diphosphate + Acetyl-CoA (R00235, EC 6.2.1.1). Catalysed by acetyl-CoA synthetase: acs (HAALTHF_19980n), HAALTHF_19990n.
* 5,10-Methylenetetrahydrofolate <=> 5-Methyltetrahydrofolate. 5-Methyltetrahydrofolate + NAD+ <=> 5,10-Methylenetetrahydrofolate + NADH + H+ (R07168, EC 1.5.1.54). Catalysed by methylenetetrahydrofolate reductase (NADH): HAALTHF_08350n.
* L-4-Hydroxyphenylglycine + L-Arginine + L-Serine <=> Nocardicin G. 5 ATP + 3 L-4-Hydroxyphenylglycine + L-Arginine + L-Serine + H2O <=> 5 AMP + 5 Diphosphate + Nocardicin G + L-4-Hydroxyphenylglycyl-L-arginine (R10880). Catalysed by MbtH protein: HAALTHF_51370n.
* Thiamin monophosphate <=> Thiamine. Thiamin monophosphate + H2O <=> Thiamine + Orthophosphate (R02135, EC 3.1.3.100). Catalysed by ribosome biogenesis GTPase / thiamine phosphate phosphatase: rsgA (HAALTHF_30850n).
* 2-trans,6-trans-Farnesal <=> Farnesoic acid. 2-trans,6-trans-Farnesal + NAD+ + H2O <=> Farnesoic acid + NADH + H+ (R08146, EC 1.2.1.3). Catalysed by aldehyde dehydrogenase (NAD+): HAALTHF_10860n, HAALTHF_14970n, HAALTHF_15720n, HAALTHF_22210n, HAALTHF_40170n.
* L-Threonine <=> 2-Oxobutanoate. L-Threonine <=> 2-Oxobutanoate + Ammonia (R00996, EC 4.3.1.19). Catalysed by threonine dehydratase: HAALTHF_08850n, HAALTHF_08860n.
* Ammonia <=> L-Glutamine. ATP + L-Glutamate + Ammonia <=> ADP + Orthophosphate + L-Glutamine (R00253, EC 6.3.1.2). Catalysed by glutamine synthetase: glnA (HAALTHF_05820n).
* (2R)-3-Sulfolactate <=> 3-Sulfopyruvate. (2R)-3-Sulfolactate + NAD+ <=> 3-Sulfopyruvate + NADH + H+ (R07136, EC 1.1.1.37). Catalysed by malate dehydrogenase: mdh.
* N(gamma)-Acetyldiaminobutyrate <=> Ectoine. N(gamma)-Acetyldiaminobutyrate <=> H2O + Ectoine (R06979, EC 4.2.1.108). Catalysed by L-ectoine synthase: HAALTHF_37810n.
* L-Tyrosine <=> 3-(4-Hydroxyphenyl)pyruvate. L-Tyrosine + 2-Oxoglutarate <=> 3-(4-Hydroxyphenyl)pyruvate + L-Glutamate (R00734, EC 2.6.1.9). Catalysed by histidinol-phosphate aminotransferase: hisC, HAALTHF_54840n.
* 3-Oxopropanoate <=> Acetyl-CoA. 3-Oxopropanoate + CoA + NAD+ <=> Acetyl-CoA + CO2 + NADH + H+ (R00705, EC 1.2.1.18, 1.2.1.27). Catalysed by malonate-semialdehyde dehydrogenase (acetylating) / methylmalonate-semialdehyde dehydrogenase: HAALTHF_15740n, mmsA (HAALTHF_24240n).
* 3-Oxopropanoate <=> Acetyl-CoA. 3-Oxopropanoate + CoA + NADP+ <=> Acetyl-CoA + CO2 + NADPH + H+ (R00706, EC 1.2.1.18). Catalysed by malonate-semialdehyde dehydrogenase (acetylating) / methylmalonate-semialdehyde dehydrogenase: HAALTHF_15740n, mmsA.
* O-Phospho-L-homoserine <=> L-Threonine. O-Phospho-L-homoserine + H2O <=> L-Threonine + Orthophosphate (R01466, EC 4.2.3.1). Catalysed by threonine synthase: HAALTHF_02140n.
* L-Ribulose 5-phosphate <=> D-Xylulose 5-phosphate (R05850, EC 5.1.3.4). Catalysed by L-ribulose-5-phosphate 4-epimerase: HAALTHF_14860n.
* Acetoacetate <=> (R)-3-Hydroxybutanoate. (R)-3-Hydroxybutanoate + NAD+ <=> Acetoacetate + NADH + H+ (R01361, EC 1.1.1.30). Catalysed by 3-hydroxybutyrate dehydrogenase: HAALTHF_38630n.
* L-Serine <=> Pyruvate. L-Serine <=> Pyruvate + Ammonia (R00220, EC 4.3.1.17, 4.3.1.19). Catalysed by L-serine dehydratase: HAALTHF_22750n; threonine dehydratase: HAALTHF_08850n, HAALTHF_08860n.
* 3-Aminopropanal <=> beta-Alanine. 3-Aminopropanal + NAD+ + H2O <=> beta-Alanine + NADH + H+ (R00904, EC 1.2.1.3). Catalysed by aldehyde dehydrogenase (NAD+): HAALTHF_10860n, HAALTHF_14970n, HAALTHF_15720n, HAALTHF_22210n, HAALTHF_40170n.
* 8-Amino-7-(carboxyamino)nonanoate <=> Dethiobiotin. 8-Amino-7-(carboxyamino)nonanoate + ATP <=> Dethiobiotin + ADP + Orthophosphate (R12934, EC 6.3.3.3). Catalysed by dethiobiotin synthetase: bioD.
* CDP-4-dehydro-6-deoxy-D-glucose <=> CDP-4-dehydro-3,6-dideoxy-D-glucose. CDP-4-dehydro-3,6-dideoxy-D-glucose + NAD+ + H2O <=> CDP-4-dehydro-6-deoxy-D-glucose + NADH + H+ (R03391, EC 1.17.1.1). Catalysed by CDP-4-dehydro-6-deoxyglucose reductase, E3: fre (HAALTHF_01140n).
* CDP-4-dehydro-6-deoxy-D-glucose <=> CDP-4-dehydro-3,6-dideoxy-D-glucose. CDP-4-dehydro-3,6-dideoxy-D-glucose + NADP+ + H2O <=> CDP-4-dehydro-6-deoxy-D-glucose + NADPH + H+ (R03392, EC 1.17.1.1). Catalysed by CDP-4-dehydro-6-deoxyglucose reductase, E3: fre.
* GlcNAc-pyrophosphoryldecaprenol + dTDP-L-rhamnose <=> Rhamnosyl-N-acetyl-glucosaminyl-decaprenyl diphosphate. dTDP-L-rhamnose + GlcNAc-pyrophosphoryldecaprenol <=> dTDP + Rhamnosyl-N-acetyl-glucosaminyl-decaprenyl diphosphate (R12077, EC 2.4.1.289). Catalysed by N-acetylglucosaminyl-diphospho-decaprenol L-rhamnosyltransferase: HAALTHF_28000n.
* 1D-myo-Inositol 3-phosphate <=> myo-Inositol. 1D-myo-Inositol 3-phosphate + H2O <=> myo-Inositol + Orthophosphate (R01187, EC 3.1.3.25). Catalysed by myo-inositol-1(or 4)-monophosphatase: HAALTHF_38920n, HAALTHF_38930n, suhB (HAALTHF_54930n).
* L-Arginine <=> Agmatine. L-Arginine <=> Agmatine + CO2 (R00566, EC 4.1.1.19). Catalysed by arginine decarboxylase: speA (HAALTHF_18400n).
* N4-Acetylaminobutanal <=> 4-Acetamidobutanoate. N4-Acetylaminobutanal + NAD+ + H2O <=> 4-Acetamidobutanoate + NADH + H+ (R05050, EC 1.2.1.3). Catalysed by aldehyde dehydrogenase (NAD+): HAALTHF_10860n, HAALTHF_14970n, HAALTHF_15720n, HAALTHF_22210n, HAALTHF_40170n.
* (S)-Malate <=> Pyruvate + CO2. (S)-Malate + NADP+ <=> Pyruvate + CO2 + NADPH + H+ (R00216, EC 1.1.1.40). Catalysed by malate dehydrogenase (oxaloacetate-decarboxylating)(NADP+): HAALTHF_19480n.
* UDP-alpha-D-galactose <=> UDP-glucose. UDP-glucose <=> UDP-alpha-D-galactose (R00291, EC 5.1.3.2). Catalysed by UDP-glucose 4-epimerase: HAALTHF_28050n.
* (S)-5-Oxo-2,5-dihydrofuran-2-acetate <=> 2-Oxo-2,3-dihydrofuran-5-acetate (R06990, EC 5.3.3.4). Catalysed by muconolactone D-isomerase: catC2 (HAALTHF_13170n).
* 1-Acyl-sn-glycerol 3-phosphate <=> Phosphatidate. Phosphatidate + CoA <=> 1-Acyl-sn-glycerol 3-phosphate + Acyl-CoA (R02241, EC 2.3.1.51). Catalysed by 1-acyl-sn-glycerol-3-phosphate acyltransferase: HAALTHF_02300n, lptA (HAALTHF_06730n).
* 2,5-Dioxopentanoate <=> 2-Oxoglutarate. 2,5-Dioxopentanoate + NADP+ + H2O <=> 2-Oxoglutarate + NADPH + H+ (R00264, EC 1.2.1.3). Catalysed by aldehyde dehydrogenase (NAD+): HAALTHF_10860n, HAALTHF_14970n, HAALTHF_15720n, HAALTHF_22210n, HAALTHF_40170n.
* (S)-1-Pyrroline-5-carboxylate <=> L-Proline. L-Proline + NAD+ <=> (S)-1-Pyrroline-5-carboxylate + NADH + H+ (R01248, EC 1.5.1.2). Catalysed by pyrroline-5-carboxylate reductase: proC.
* N6-Hydroxy-L-lysine <=> N6-Acetyl-N6-hydroxy-L-lysine. Acetyl-CoA + N6-Hydroxy-L-lysine <=> CoA + N6-Acetyl-N6-hydroxy-L-lysine (R03168, EC 2.3.1.102). Catalysed by acetyl CoA:N6-hydroxylysine acetyl transferase: HAALTHF_50900n.
* 3-(Methylthio)propanoate <=> 3-(Methylthio)propanoyl-CoA. ATP + 3-(Methylthio)propanoate + CoA <=> AMP + Diphosphate + 3-(Methylthio)propanoyl-CoA (R10820, EC 6.2.1.44). Catalysed by 3-(methylthio)propionyl---CoA ligase: HAALTHF_48840n.
* Prephenate <=> Phenylpyruvate. Prephenate <=> Phenylpyruvate + H2O + CO2 (R01373, EC 4.2.1.51). Catalysed by chorismate mutase / prephenate dehydratase: pheA.
* Phenylpyruvate <=> L-Phenylalanine. L-Phenylalanine + 2-Oxoglutarate <=> Phenylpyruvate + L-Glutamate (R00694, EC 2.6.1.9). Catalysed by histidinol-phosphate aminotransferase: hisC, HAALTHF_54840n.
* Prephenate <=> 3-(4-Hydroxyphenyl)pyruvate. Prephenate + NAD+ <=> 3-(4-Hydroxyphenyl)pyruvate + CO2 + NADH + H+ (R01728, EC 1.3.1.12). Catalysed by cyclohexadieny/prephenate dehydrogenase / 3-phosphoshikimate 1-carboxyvinyltransferase: HAALTHF_39130n.
* Succinate semialdehyde <=> Succinate. Succinate semialdehyde + NAD+ + H2O <=> Succinate + NADH + H+ (R00713, EC 1.2.1.16). Catalysed by succinate-semialdehyde dehydrogenase / glutarate-semialdehyde dehydrogenase: HAALTHF_24150n, gabD_2, HAALTHF_39790n.
* Succinate semialdehyde <=> Succinate. Succinate semialdehyde + NADP+ + H2O <=> Succinate + NADPH + H+ (R00714, EC 1.2.1.16, 1.2.1.79). Catalysed by succinate-semialdehyde dehydrogenase / glutarate-semialdehyde dehydrogenase: HAALTHF_24150n, gabD_2, HAALTHF_39790n.
* L-Ornithine <=> D-Ornithine (R00672, EC 5.1.1.10). Catalysed by amino-acid racemase: HAALTHF_54610n.
* L-Arogenate <=> L-Phenylalanine. L-Arogenate <=> L-Phenylalanine + H2O + CO2 (R00691, EC 4.2.1.51). Catalysed by chorismate mutase / prephenate dehydratase: pheA.
* Nitrite <=> Ammonia. Ammonia + 3 NADP+ + 2 H2O <=> Nitrite + 3 NADPH + 3 H+ (R00789, EC 1.7.1.4). Catalysed by nitrite reductase [NAD(P)H] large subunit: HAALTHF_50530n.
* D-Glucose 1-phosphate <=> D-Glucose 6-phosphate (R08639, EC 5.4.2.2). Catalysed by phosphoglucomutase: HAALTHF_29670n; phosphomannomutase / phosphoglucomutase: algC.
* Hexadecanoic acid <=> Palmitoyl-CoA. ATP + Hexadecanoic acid + CoA <=> AMP + Palmitoyl-CoA + Diphosphate (R01280, EC 6.2.1.3). Catalysed by long-chain-fatty-acid---CoA ligase: HAALTHF_36670n, HAALTHF_36680n, HAALTHF_44200n, HAALTHF_44840n, HAALTHF_51730n.
* Ubiquinone + NADH + H+ => Ubiquinol + NAD+. Ubiquinone + NADH + H+ + 4 H+ <=> Ubiquinol + NAD+ + 4 H+ (R11945, EC 7.1.1.2). Catalysed by NADH-quinone oxidoreductase subunit E: HAALTHF_45800n; NADH-quinone oxidoreductase subunit F: HAALTHF_45780n, HAALTHF_45790n; bidirectional [NiFe] hydrogenase diaphorase subunit: HAALTHF_45760n.
* D-Ribose 5-phosphate <=> 5-Phospho-alpha-D-ribose 1-diphosphate. ATP + D-Ribose 5-phosphate <=> AMP + 5-Phospho-alpha-D-ribose 1-diphosphate (R01049, EC 2.7.6.1). Catalysed by ribose-phosphate pyrophosphokinase: prs (HAALTHF_46400n).
* Thiosulfate <=> Sulfate. Thiosulfate + 5 H2O + 8 Ferricytochrome c <=> 2 Sulfate + 8 Ferrocytochrome c + 10 H+ (R10151). Catalysed by L-cysteine S-thiosulfotransferase: HAALTHF_40700n.
* 2-Oxoadipate <=> Glutaryl-CoA. 2-Oxoadipate + CoA + NAD+ <=> Glutaryl-CoA + CO2 + NADH + H+ (R01933, EC 1.2.1.-). Catalysed by dihydrolipoyl dehydrogenase: lpdG; 2-oxoglutarate dehydrogenase E2 component (dihydrolipoamide succinyltransferase): sucB.
* Malonyl-[acyl-carrier protein] + Hexadecanoyl-[acp] <=> 3-Oxostearoyl-[acp]. Hexadecanoyl-[acp] + Malonyl-[acyl-carrier protein] <=> 3-Oxostearoyl-[acp] + Acyl-carrier protein + CO2 (R07762, EC 2.3.1.179, 2.3.1.41). Catalysed by 3-oxoacyl-[acyl-carrier-protein] synthase I: HAALTHF_06720n; 3-oxoacyl-[acyl-carrier-protein] synthase II: HAALTHF_33130n.
* 3-Oxostearoyl-[acp] <=> (3R)-3-Hydroxyoctadecanoyl-[acyl-carrier protein]. 3-Oxostearoyl-[acp] + NADPH + H+ <=> (3R)-3-Hydroxyoctadecanoyl-[acyl-carrier protein] + NADP+ (R07763, EC 1.1.1.100). Catalysed by 3-oxoacyl-[acyl-carrier protein] reductase: fabG.
* (3R)-3-Hydroxyoctadecanoyl-[acyl-carrier protein] <=> (2E)-Octadecenoyl-[acp]. (3R)-3-Hydroxyoctadecanoyl-[acyl-carrier protein] <=> (2E)-Octadecenoyl-[acp] + H2O (R07764, EC 2.3.1.-, 4.2.1.-). Catalysed by 3-hydroxyacyl-[acyl-carrier-protein] dehydratase: fabZ.
* Retinol <=> Retinal. Retinol + NAD+ <=> Retinal + NADH + H+ (R02124, EC 1.1.1.1). Catalysed by alcohol dehydrogenase: HAALTHF_10520n; S-(hydroxymethyl)glutathione dehydrogenase / alcohol dehydrogenase: HAALTHF_22800n; alcohol dehydrogenase, propanol-preferring: HAALTHF_21050n.
* CoA <=> Acyl-carrier protein. CoA + Apo-[acyl-carrier protein] <=> Adenosine 3',5'-bisphosphate + Acyl-carrier protein (R01625, EC 2.7.8.7, 2.7.8.-). Catalysed by holo-[acyl-carrier protein] synthase: acpS (HAALTHF_33680n); 4'-phosphopantetheinyl transferase: HAALTHF_51340n.
* Acyl-carrier protein <=> Pantetheine 4'-phosphate. Acyl-carrier protein + H2O <=> Pantetheine 4'-phosphate + Apo-[acyl-carrier protein] (R01623, EC 3.1.4.14). Catalysed by acyl carrier protein phosphodiesterase: HAALTHF_44940n.
* Pantetheine 4'-phosphate <=> Dephospho-CoA. Dephospho-CoA + H2O <=> Pantetheine 4'-phosphate + AMP (R03036, EC 3.6.1.9). Catalysed by nucleoside triphosphate diphosphatase: mazG (HAALTHF_33780n).
* Acetoacetyl-CoA <=> Acetoacetate. Succinyl-CoA + Acetoacetate <=> Succinate + Acetoacetyl-CoA (R00410, EC 2.8.3.5). Catalysed by 3-oxoacid CoA-transferase subunit A: dhcA (HAALTHF_38670n); 3-oxoacid CoA-transferase subunit B: dhcB (HAALTHF_38660n).
* Acetoacetyl-CoA <=> (S)-3-Hydroxybutanoyl-CoA. (S)-3-Hydroxybutanoyl-CoA + NADP+ <=> Acetoacetyl-CoA + NADPH + H+ (R01976, EC 1.1.1.157). Catalysed by 3-hydroxybutyryl-CoA dehydrogenase: HAALTHF_13210n, HAALTHF_13370n, HAALTHF_13390n, HAALTHF_36610n, HAALTHF_36640n, HAALTHF_43980n, HAALTHF_48820n.
* (S)-3-Hydroxybutanoyl-CoA <=> (R)-3-Hydroxybutanoyl-CoA (R03276, EC 5.1.2.3). Catalysed by 3-hydroxyacyl-CoA dehydrogenase / enoyl-CoA hydratase / 3-hydroxybutyryl-CoA epimerase: HAALTHF_43990n.
* (R)-3-Hydroxybutanoyl-CoA <=> Poly-beta-hydroxybutyrate. n (R)-3-Hydroxybutanoyl-CoA <=> Poly-beta-hydroxybutyrate + n CoA (R04254, EC 2.3.1.304). Catalysed by poly[(R)-3-hydroxyalkanoate] polymerase subunit PhaC: HAALTHF_46610n.
* 3-Oxopropanoate <=> beta-Alanine. L-Alanine + 3-Oxopropanoate <=> Pyruvate + beta-Alanine (R00907, EC 2.6.1.18). Catalysed by beta-alanine--pyruvate transaminase: HAALTHF_15700n, HAALTHF_15710n.
* Propanoyl-CoA <=> Propanoyl phosphate. Propanoyl-CoA + Orthophosphate <=> Propanoyl phosphate + CoA (R00921, EC 2.3.1.8). Catalysed by phosphate acetyltransferase: pta.
* Propanoyl-CoA <=> 2-Methylacetoacetyl-CoA. Propanoyl-CoA + Acetyl-CoA <=> CoA + 2-Methylacetoacetyl-CoA (R00927, EC 2.3.1.16). Catalysed by acetyl-CoA acyltransferase: HAALTHF_13520n, HAALTHF_43960n.
* Propanoyl-CoA <=> Enzyme N6-(S-propyldihydrolipoyl)lysine. Propanoyl-CoA + Enzyme N6-(dihydrolipoyl)lysine <=> CoA + Enzyme N6-(S-propyldihydrolipoyl)lysine (R10998, EC 2.3.1.168). Catalysed by 2-oxoisovalerate dehydrogenase E2 component (dihydrolipoyl transacylase): HAALTHF_36500n.
* L-Glutamate <=> L-Glutamine. L-Glutamine + H2O <=> L-Glutamate + Ammonia (R00256, EC 3.5.1.2, 6.3.5.5). Catalysed by glutaminase: glsA (HAALTHF_42070n); carbamoyl-phosphate synthase large subunit: HAALTHF_04080n, HAALTHF_04100n; carbamoyl-phosphate synthase small subunit: carA; phosphoribosylformylglycinamidine synthase subunit PurQ / glutaminase: HAALTHF_19580n.
* 2-Oxoglutaramate <=> 2-Oxoglutarate. 2-Oxoglutaramate + H2O <=> 2-Oxoglutarate + Ammonia (R00269, EC 3.5.1.3). Catalysed by omega-amidase: HAALTHF_36970n, HAALTHF_36980n.
* L-Glutamate <=> D-Glutamate (R00260, EC 5.1.1.3). Catalysed by glutamate racemase: murI (HAALTHF_47250n).
* 2-Oxoglutarate <=> L-Glutamate. 2 L-Glutamate + NADP+ <=> L-Glutamine + 2-Oxoglutarate + NADPH + H+ (R00114, EC 1.4.1.13). Catalysed by glutamate synthase (NADPH) large chain: HAALTHF_54050n; glutamate synthase (NADPH) small chain: HAALTHF_54030n.
* L-Glutamate <=> (S)-1-Pyrroline-5-carboxylate. (S)-1-Pyrroline-5-carboxylate + NAD+ + 2 H2O <=> L-Glutamate + NADH + H+ (R00707, EC 1.2.1.88). Catalysed by RHH-type transcriptional regulator, proline utilization regulon repressor / proline dehydrogenase / delta 1-pyrroline-5-carboxylate dehydrogenase: HAALTHF_43680n.
* 2-Oxoglutarate <=> L-Glutamate. L-Glutamate + NAD+ + H2O <=> 2-Oxoglutarate + Ammonia + NADH + H+ (R00243, EC 1.4.1.2, 1.4.1.3). Catalysed by glutamate dehydrogenase (NAD(P)+): HAALTHF_23920n; glutamate dehydrogenase: HAALTHF_47190n.
* Glyoxylate <=> Glycolate. Glycolate + NADP+ <=> Glyoxylate + NADPH + H+ (R00465, EC 1.1.1.79). Catalysed by glyoxylate/hydroxypyruvate reductase: HAALTHF_21750n.
* L-erythro-4-Hydroxyglutamate <=> L-1-Pyrroline-3-hydroxy-5-carboxylate. L-1-Pyrroline-3-hydroxy-5-carboxylate + NAD+ + 2 H2O <=> L-erythro-4-Hydroxyglutamate + NADH + H+ (R04444, EC 1.2.1.88). Catalysed by RHH-type transcriptional regulator, proline utilization regulon repressor / proline dehydrogenase / delta 1-pyrroline-5-carboxylate dehydrogenase: HAALTHF_43680n.
* L-erythro-4-Hydroxyglutamate <=> L-1-Pyrroline-3-hydroxy-5-carboxylate. L-1-Pyrroline-3-hydroxy-5-carboxylate + NADP+ + 2 H2O <=> L-erythro-4-Hydroxyglutamate + NADPH + H+ (R04445, EC 1.2.1.88). Catalysed by RHH-type transcriptional regulator, proline utilization regulon repressor / proline dehydrogenase / delta 1-pyrroline-5-carboxylate dehydrogenase: HAALTHF_43680n.
* L-erythro-4-Hydroxyglutamate <=> L-4-Hydroxyglutamate semialdehyde. L-erythro-4-Hydroxyglutamate + NADH + H+ <=> L-4-Hydroxyglutamate semialdehyde + NAD+ + H2O (R05051, EC 1.2.1.88). Catalysed by RHH-type transcriptional regulator, proline utilization regulon repressor / proline dehydrogenase / delta 1-pyrroline-5-carboxylate dehydrogenase: HAALTHF_43680n.
* Glyoxylate <=> Glycolate. Glycolate + Acceptor <=> Glyoxylate + Reduced acceptor (R00476, EC 1.1.99.14). Catalysed by glycolate dehydrogenase FAD-linked subunit: HAALTHF_20390n; glycolate dehydrogenase FAD-binding subunit: HAALTHF_20380n; glycolate dehydrogenase iron-sulfur subunit: HAALTHF_20360n.
* Glycine <=> L-Threonine. L-Threonine <=> Glycine + Acetaldehyde (R00751, EC 4.1.2.48). Catalysed by threonine aldolase: HAALTHF_27100n, ltaE (HAALTHF_50740n).
* Glycine <=> Hydrogen cyanide. Glycine + 2 Acceptor <=> Hydrogen cyanide + CO2 + 2 Reduced acceptor (R05704, EC 1.4.99.5). Catalysed by hydrogen cyanide synthase HcnA: HAALTHF_45770n.
* Carbamoyl phosphate + Oxamate <=> Oxalureate. Carbamoyl phosphate + Oxamate <=> Orthophosphate + Oxalureate (R02937, EC 2.1.3.5). Catalysed by oxamate carbamoyltransferase: HAALTHF_14810n, HAALTHF_31560n.
* alpha-Aminopropiononitrile <=> Alanine. alpha-Aminopropiononitrile + 2 H2O <=> Alanine + Ammonia (R03542, EC 3.5.5.1). Catalysed by nitrilase: HAALTHF_26200n, HAALTHF_26210n.
* gamma-Amino-gamma-cyanobutanoate <=> Glutamate. gamma-Amino-gamma-cyanobutanoate + 2 H2O <=> Glutamate + Ammonia (R01887, EC 3.5.5.1). Catalysed by nitrilase: HAALTHF_26200n, HAALTHF_26210n.
* Pyruvate <=> (S)-Lactate. (S)-Lactate + 2 Ferricytochrome c <=> Pyruvate + 2 Ferrocytochrome c + 2 H+ (R00196, EC 1.1.2.3). Catalysed by L-lactate dehydrogenase (cytochrome): HAALTHF_08150n.
* Acetate <=> Acetyl-CoA. ATP + Acetate + CoA <=> ADP + Acetyl-CoA + Orthophosphate (R00229, EC 6.2.1.13). Catalysed by acetate---CoA ligase (ADP-forming): HAALTHF_40450n.
* Acetate <=> Acetyl adenylate. ATP + Acetate <=> Diphosphate + Acetyl adenylate (R00316, EC 6.2.1.1). Catalysed by acetyl-CoA synthetase: acs, HAALTHF_19990n.
* Acetyl adenylate <=> Acetyl-CoA. Acetyl adenylate + CoA <=> AMP + Acetyl-CoA (R00236, EC 6.2.1.1). Catalysed by acetyl-CoA synthetase: acs, HAALTHF_19990n.
* Acetaldehyde <=> Acetate. Acetaldehyde + NAD+ + H2O <=> Acetate + NADH + H+ (R00710, EC 1.2.1.3). Catalysed by aldehyde dehydrogenase (NAD+): HAALTHF_10860n, HAALTHF_14970n, HAALTHF_15720n, HAALTHF_22210n, HAALTHF_40170n.
* Acetaldehyde <=> Acetate. Acetaldehyde + NADP+ + H2O <=> Acetate + NADPH + H+ (R00711, EC 1.2.1.-). Catalysed by aldehyde dehydrogenase: exaC (HAALTHF_21040n).
* Pyruvate <=> (R)-Lactate. (R)-Lactate + 2 Ferricytochrome c <=> Pyruvate + 2 Ferrocytochrome c + 2 H+ (R00197, EC 1.1.2.4). Catalysed by D-lactate dehydrogenase (cytochrome): HAALTHF_45650n.
* Acetyl phosphate <=> Acetate. Acetyl phosphate + H2O <=> Acetate + Orthophosphate (R00317, EC 3.6.1.7). Catalysed by acylphosphatase: yccX (HAALTHF_38260n).
* Pyruvate <=> Acetyl-CoA. Pyruvate + CoA + NAD+ <=> Acetyl-CoA + CO2 + NADH + H+ (R00209, EC 1.2.1.104). Catalysed by pyruvate dehydrogenase E1 component: HAALTHF_19860n; dihydrolipoyl dehydrogenase: lpdG; pyruvate dehydrogenase E2 component (dihydrolipoyllysine-residue acetyltransferase): HAALTHF_19870n, HAALTHF_19880n.
* Pyruvate <=> L-Cysteine. L-Cysteine + H2O <=> Hydrogen sulfide + Pyruvate + Ammonia (R00782, EC 4.4.1.13). Catalysed by cysteine-S-conjugate beta-lyase: HAALTHF_03330n, HAALTHF_03340n.
* L-Cystine <=> Thiocysteine. L-Cystine + H2O <=> Pyruvate + Ammonia + Thiocysteine (R02408, EC 4.4.1.13). Catalysed by cysteine-S-conjugate beta-lyase: HAALTHF_03330n, HAALTHF_03340n.
* Pyruvate <=> Mercaptopyruvate. Mercaptopyruvate + Thioredoxin <=> Hydrogen sulfide + Pyruvate + Thioredoxin disulfide (R03105, EC 2.8.1.2). Catalysed by thiosulfate/3-mercaptopyruvate sulfurtransferase: HAALTHF_30840n.
* L-Cysteine <=> D-Cysteine (R00903, EC 5.1.1.10). Catalysed by amino-acid racemase: HAALTHF_54610n.
* Pyruvate <=> Acetate. Pyruvate + Ubiquinone + H2O <=> Acetate + Ubiquinol + CO2 (R03145, EC 1.2.5.1). Catalysed by pyruvate dehydrogenase (quinone): HAALTHF_50670n.
* L-Cysteine + [Enzyme]-cysteine <=> [Enzyme]-S-sulfanylcysteine. [Enzyme]-cysteine + L-Cysteine <=> [Enzyme]-S-sulfanylcysteine + L-Alanine (R07460, EC 2.8.1.7). Catalysed by cysteine desulfurase: iscS (HAALTHF_54980n).
* Phosphoenolpyruvate <=> Pyruvate. Nucleoside triphosphate + Pyruvate <=> NDP + Phosphoenolpyruvate (R02320, EC 2.7.1.40). Catalysed by pyruvate kinase: HAALTHF_20710n, HAALTHF_20720n, HAALTHF_43020n, HAALTHF_43030n.
* Oxaloacetate <=> L-Aspartate. L-Aspartate + H2O + Oxygen <=> Oxaloacetate + Ammonia + Hydrogen peroxide (R00357, EC 1.4.3.16). Catalysed by L-aspartate oxidase: nadB.
* Oxaloacetate <=> Pyruvate. Oxaloacetate + 2 Sodium cation <=> Pyruvate + CO2 + 2 Sodium cation (R12212, EC 7.2.4.2). Catalysed by oxaloacetate decarboxylase (Na+ extruding) subunit alpha: HAALTHF_52770n; oxaloacetate decarboxylase (Na+ extruding) subunit gamma: HAALTHF_52780n; carboxybiotin decarboxylase: HAALTHF_52730n.
* L-Threonine O-3-phosphate <=> D-1-Aminopropan-2-ol O-phosphate. L-Threonine O-3-phosphate <=> D-1-Aminopropan-2-ol O-phosphate + CO2 (R06530, EC 4.1.1.81). Catalysed by threonine-phosphate decarboxylase: HAALTHF_42500n.
* Glyoxylate <=> Glycolate. Glycolate + NAD+ <=> Glyoxylate + NADH + H+ (R00717, EC 1.1.1.29). Catalysed by glycerate dehydrogenase: hprA.
* 2-Oxoglutarate <=> Succinyl-CoA. 2-Oxoglutarate + CoA + NAD+ <=> Succinyl-CoA + CO2 + NADH + H+ (R08549, EC 1.2.1.105). Catalysed by 2-oxoglutarate dehydrogenase E1 component: sucA; dihydrolipoyl dehydrogenase: lpdG; 2-oxoglutarate dehydrogenase E2 component (dihydrolipoamide succinyltransferase): sucB.
* D-Glutamate <=> D-Glutamine. D-Glutamine + H2O <=> D-Glutamate + Ammonia (R01579, EC 3.5.1.2). Catalysed by glutaminase: glsA; phosphoribosylformylglycinamidine synthase subunit PurQ / glutaminase: HAALTHF_19580n.
* L-Glutamine <=> D-Glutamine (R00579, EC 5.1.1.10). Catalysed by amino-acid racemase: HAALTHF_54610n.
* 2-Methylpropanoyl-CoA <=> 2-Methylprop-2-enoyl-CoA. 2-Methylpropanoyl-CoA + Acceptor <=> 2-Methylprop-2-enoyl-CoA + Reduced acceptor (R02661, EC 1.3.8.7). Catalysed by acyl-CoA dehydrogenase: HAALTHF_34120n, HAALTHF_36660n.
* 2-Methylprop-2-enoyl-CoA <=> (S)-3-Hydroxyisobutyryl-CoA. 2-Methylprop-2-enoyl-CoA + H2O <=> (S)-3-Hydroxyisobutyryl-CoA (R04224, EC 4.2.1.17). Catalysed by enoyl-CoA hydratase: HAALTHF_13360n; 3-hydroxyacyl-CoA dehydrogenase / enoyl-CoA hydratase / 3-hydroxybutyryl-CoA epimerase: HAALTHF_43990n.
* (S)-3-Hydroxyisobutyrate <=> (S)-Methylmalonate semialdehyde. (S)-3-Hydroxyisobutyrate + NAD+ <=> (S)-Methylmalonate semialdehyde + NADH + H+ (R05066, EC 1.1.1.31). Catalysed by 3-hydroxyisobutyrate dehydrogenase: HAALTHF_10850n, mmsB (HAALTHF_34240n).
* (S)-Methylmalonate semialdehyde <=> Propanoyl-CoA. (S)-Methylmalonate semialdehyde + CoA + NAD+ <=> Propanoyl-CoA + CO2 + NADH + H+ (R00935, EC 1.2.1.27). Catalysed by malonate-semialdehyde dehydrogenase (acetylating) / methylmalonate-semialdehyde dehydrogenase: HAALTHF_15740n, mmsA.
* (S)-Methylmalonate semialdehyde <=> Methylmalonate. (S)-Methylmalonate semialdehyde + NAD+ + H2O <=> Methylmalonate + NADH + H+ (R03869, EC 1.2.1.3). Catalysed by aldehyde dehydrogenase (NAD+): HAALTHF_10860n, HAALTHF_14970n, HAALTHF_15720n, HAALTHF_22210n, HAALTHF_40170n.
* (S)-Methylmalonate semialdehyde <=> L-3-Aminoisobutanoate. L-Alanine + (S)-Methylmalonate semialdehyde <=> Pyruvate + L-3-Aminoisobutanoate (R04187, EC 2.6.1.18). Catalysed by beta-alanine--pyruvate transaminase: HAALTHF_15700n, HAALTHF_15710n.
* 2-Methylpropanoyl-CoA <=> [Dihydrolipoyllysine-residue (2-methylpropanoyl)transferase] S-(2-methylpropanoyl)dihydrolipoyllysine. 2-Methylpropanoyl-CoA + Enzyme N6-(dihydrolipoyl)lysine <=> CoA + [Dihydrolipoyllysine-residue (2-methylpropanoyl)transferase] S-(2-methylpropanoyl)dihydrolipoyllysine (R02662, EC 2.3.1.168). Catalysed by 2-oxoisovalerate dehydrogenase E2 component (dihydrolipoyl transacylase): HAALTHF_36500n.
* (9Z,12Z,15Z)-Octadecatrienoic acid <=> Phosphatidylcholine. Phosphatidylcholine + H2O <=> 1-Acyl-sn-glycero-3-phosphocholine + (9Z,12Z,15Z)-Octadecatrienoic acid (R07859, EC 3.1.1.4). Catalysed by phospholipase A1/A2: HAALTHF_46030n, HAALTHF_46040n.
* (9Z,12Z,15Z)-Octadecatrienoic acid <=> Phosphatidylcholine. Phosphatidylcholine + H2O <=> 2-Acyl-sn-glycero-3-phosphocholine + (9Z,12Z,15Z)-Octadecatrienoic acid (R07860, EC 3.1.1.32). Catalysed by phospholipase A1/A2: HAALTHF_46030n, HAALTHF_46040n.
* D-Phenylalanine <=> Phenylpyruvate. D-Phenylalanine + H2O + Quinone <=> Phenylpyruvate + Ammonia + Hydroquinone (R01374, EC 1.4.5.1). Catalysed by D-amino-acid dehydrogenase: dadA3 (HAALTHF_15060n).
* 2-Phenylacetamide <=> Phenylacetic acid. 2-Phenylacetamide + H2O <=> Phenylacetic acid + Ammonia (R02540, EC 3.5.1.4). Catalysed by amidase: amiE (HAALTHF_12470n), HAALTHF_12510n.
* L-Phenylalanine <=> 2-Phenylacetamide. L-Phenylalanine + Oxygen <=> 2-Phenylacetamide + CO2 (R00698, EC 1.11.1.21). Catalysed by catalase-peroxidase: HAALTHF_14050n.
* 4-Coumaryl alcohol <=> p-Hydroxyphenyl lignin (R04007, EC 1.11.1.21). Catalysed by catalase-peroxidase: HAALTHF_14050n.
* Coniferyl alcohol <=> Guaiacyl lignin (R02596, EC 1.11.1.21). Catalysed by catalase-peroxidase: HAALTHF_14050n.
* Sinapyl alcohol <=> Syringyl lignin (R03919, EC 1.11.1.21). Catalysed by catalase-peroxidase: HAALTHF_14050n.
* Itaconate <=> Itaconyl-CoA. ATP + Itaconate + CoA <=> ADP + Orthophosphate + Itaconyl-CoA (R02404, EC 6.2.1.5). Catalysed by succinyl-CoA synthetase alpha subunit: sucD; succinyl-CoA synthetase beta subunit: HAALTHF_47940n.
* Glycerone phosphate <=> Methylglyoxal. Glycerone phosphate <=> Methylglyoxal + Orthophosphate (R01016, EC 4.2.3.3). Catalysed by methylglyoxal synthase: HAALTHF_43040n, HAALTHF_43050n.

The pathway described above: Metabolic pathways - Vreelandella aquamarina Althf1
KEGG pathway haxi01100
